1496.5999.PATRIC.KEGGprot.bhi (csbl/cdifficile_diet_interactions): Nicotinate and nicotinamide metabolism
Organism: an organism or community that the file does not name
16 reactions and 18 genes.
The model file names no subsystems; reactions are grouped by the subsystem or pathway that their identifiers have in BiGG, VMH, KEGG or MetaCyc, so a group may be only a fragment of its pathway.
Gene identifiers with a prefix, such as cdf:CD630_07940, appear to be sequence matches in KEGG and can belong to other species.

reaction | equation | compartment | EC | gene rule | PMID
Nad(+) Synthetase | Deamido-NAD + ATP + NH3 → NAD + PPi + AMP + 2 H+ | cytosol | 6.3.1.5, 6.3.5.1 | cdf:CD630_07940 | -
L-Aspartate Oxidase | O2 + L-Aspartate → Iminoaspartate + H2O2 | cytosol | 1.4.3.16 | cdf:CD630_23710 | -
Quinolinate Synthase | Glycerone-phosphate + Iminoaspartate → 2 H2O + Phosphate + H+ + Quinolinate | cytosol | 2.5.1.72 | cdf:CD630_23720 | -
Rxnbwi-19.X | ATP + NAD ⇌ NADP + ADP + H+ | cytosol | 2.7.1.23 | cdf:CD630_10490 | -
Maleamate Amidohydrolase | Maleate + NH3 ⇌ Maleamate + H2O | cytosol | 3.5.1.107 | hdf:AArcSl_1053 | -
Nicotinamide ribonucleotide phosphohydrolase | Nicotinamide ribonucleotide + H2O ⇌ N-Ribosylnicotinamide + Phosphate | cytosol | 3.1.3.5 | csh:Closa_3590 or cdf:CD630_25370 or caqu:CAQU_08040 or tco:Theco_1499 | -
N-ribosylnicotinamide ribohydrolase | H2O + N-Ribosylnicotinamide → beta-D-Ribofuranose + H+ + Nicotinamide | cytosol | 3.2.2.-, 3.2.2.1 | cdf:CD630_16820 | -
Nicotinamidase | Nicotinamide + H2O ⇌ NH3 + Niacin | cytosol | 3.5.1.19, 3.5.1.4 | fia:NA23_04480 | -
nicotinate:NADP+ 6-oxidoreductase (hydroxylating) | Niacin + H2O + NADP ⇌ 6-Hydroxynicotinate + NADPH + H+ | cytosol | 1.17.1.5 | dor:Desor_1381 | -
Nicotinate Phosphoribosyltransferase | PPi + Nicotinate ribonucleotide ⇌ PRPP + Niacin | cytosol | 2.4.2.11 | aaxa:NCTC10138_01451 or cdf:CD630_35430 | -
Nicotinate D-ribonucleoside:orthophosphate ribosyltransferase | Nicotinate D-ribonucleoside + Phosphate ⇌ H+ + Niacin + Ribose 1-phosphate | cytosol | 2.4.2.1 | ols:Olsu_1422 or cdc:CD196_1084 | -
N-Ribosylnicotinamide:orthophosphate ribosyltransferase | Phosphate + N-Ribosylnicotinamide ⇌ H+ + Nicotinamide + Ribose 1-phosphate | cytosol | 2.4.2.1 | ols:Olsu_1422 or cdc:CD196_1084 | -
ATP:N-ribosylnicotinamide 5'-phosphotransferase | ATP + N-Ribosylnicotinamide ⇌ ADP + H+ + Nicotinamide ribonucleotide | cytosol | 2.7.1.22 | smf:Smon_0517 | -
Nicotinamide-D-ribonucleotide amidohydrolase | H2O + Nicotinamide ribonucleotide ⇌ NH3 + Nicotinate ribonucleotide | cytosol | 3.5.1.42 | cdf:CD630_14090 | -
Nicotinate D-ribonucleotide phosphohydrolase | Nicotinate ribonucleotide + H2O → Nicotinate D-ribonucleoside + Phosphate | cytosol | 3.1.3.5 | csh:Closa_3590 or cdf:CD630_25370 or caqu:CAQU_08040 or tco:Theco_1499 | -
ATP:nicotinamide-nucleotide adenylyltransferase | ATP + Nicotinamide ribonucleotide ⇌ NAD + PPi | cytosol | 2.7.7.1, 2.7.7.18 | - | -

Genes: csh:Closa_3590, cdf:CD630_25370, caqu:CAQU_08040, tco:Theco_1499, dor:Desor_1381, cdf:CD630_14090, cdf:CD630_07940, fia:NA23_04480, aaxa:NCTC10138_01451, cdf:CD630_35430, cdf:CD630_23710, cdf:CD630_10490, hdf:AArcSl_1053, cdf:CD630_16820, smf:Smon_0517, ols:Olsu_1422, cdc:CD196_1084, cdf:CD630_23720